AGORA2 Roseburia nov ERR1022344: Glycerophospholipid metabolism (part 1 of 2)
Organism: Roseburia nov ERR1022344
167 reactions and 22 genes.

1. anteisoheptadecanoyl-UDP-glucosyltransferase (monoglucosyl)
   1,2-Dianteisoheptadecanoyl-sn-glycerol + UDPglucose <-> H+ + Monoglucosyl-1,2 dianteisoheptadecanoylglycerol + UDP  (cytosol)
   Genes: ERR1022344.contigs.RAST.CDS.2655

2. anteisoheptadecanoyl-UDP-glucosyltransferase (diglucosyl)
   Monoglucosyl-1,2 dianteisoheptadecanoylglycerol + UDPglucose <-> Diglucosyl-1,2 dianteisoheptadecanoylglycerol + H+ + UDP  (cytosol)
   Genes: ERR1022344.contigs.RAST.CDS.2655

3. 14-methyl-hexa-decanoyl-ACP[acyl-carrier-protein] transferase, EC 2.3.1.180
   14-methyl-hexa-decanoyl-ACP + CoA <-> acyl carrier protein + fa12coa,Anteiso-C17:0 CoA Anteisoheptadecanoyl-CoA  (cytosol)
   Genes: ERR1022344.contigs.RAST.CDS.2761

4. 2-methylbutanoyl-CoA[acyl-carrier-protein] transferase, EC 2.3.1.180
   2-methylbutanoyl-CoA(4-) + acyl carrier protein <-> 2-methylbutanoyl-ACP,2-methylbutyryl-ACP + CoA  (cytosol)
   Genes: ERR1022344.contigs.RAST.CDS.2761

5. 12-methyl-tetra-decanoyl-ACP[acyl-carrier-protein] transferase, EC 2.3.1.180
   12-methyl-tetra-decanoyl-ACP + CoA <-> acyl carrier protein + fa4coa,Anteiso-C15:0 CoA Anteisopentadecanoyl-CoA  (cytosol)
   Genes: ERR1022344.contigs.RAST.CDS.2761

6. 2-methylpropionyl-CoA[acyl-carrier-protein] transferase, EC 2.3.1.180
   acyl carrier protein + isobutyryl-CoA(4-) <-> 2-methylpropionyl-ACP,isobutyryl-ACP + CoA  (cytosol)
   Genes: ERR1022344.contigs.RAST.CDS.2761

7. 14-methyl-pentadecanoyl-ACP[acyl-carrier-protein] transferase, EC 2.3.1.180
   14-methyl-pentadecanoyl-ACP + CoA <-> acyl carrier protein + fa6coa,Iso-C16:0 CoA Isohexadecanoyl-CoA  (cytosol)
   Genes: ERR1022344.contigs.RAST.CDS.2761

8. 15-methyl-hexa-decanoyl-ACP[acyl-carrier-protein] transferase, EC 2.3.1.180
   15-methyl-hexa-decanoyl-ACP + CoA <-> acyl carrier protein + fa11coa, Iso-C17:0 CoA Isoheptadecanoyl-CoA  (cytosol)
   Genes: ERR1022344.contigs.RAST.CDS.2761

9. 13-methyl-tetra-decanoyl-ACP[acyl-carrier-protein] transferase, EC 2.3.1.180
   13-methyl-tetra-decanoyl-ACP + CoA <-> acyl carrier protein + fa3coa,Iso-C15:0 CoA Isopentadecanoyl-CoA  (cytosol)
   Genes: ERR1022344.contigs.RAST.CDS.2761

10. 12-methyl-tridecanoyl-ACP[acyl-carrier-protein] transferase, EC 2.3.1.180
   12-methyl-tridecanoyl-ACP + CoA <-> acyl carrier protein + fa1coa,Iso-C14:0 CoA Isotetradecanoyl-CoA  (cytosol)
   Genes: ERR1022344.contigs.RAST.CDS.2761

11. 3-methylbutanoyl-CoA[acyl-carrier-protein] transferase, EC 2.3.1.180
   acyl carrier protein + Isovaleryl-CoA <-> 3-methylbutanoyl-ACP,isovaleryl-ACP + CoA  (cytosol)
   Genes: ERR1022344.contigs.RAST.CDS.2761

12. hexadecanoyl-ACP[acyl-carrier-protein] transferase, EC 2.3.1.180
   CoA + Palmitoyl-ACP (n-C16:0ACP) <-> acyl carrier protein + Palmitoyl-CoA (n-C16:0CoA)  (cytosol)
   Genes: ERR1022344.contigs.RAST.CDS.2761

13. stearyl-ACP[acyl-carrier-protein] transferase, EC 2.3.1.180
   CoA + Octadecanoyl-ACP (n-C18:0ACP) <-> acyl carrier protein + Stearoyl-CoA (n-C18:0CoA)  (cytosol)
   Genes: ERR1022344.contigs.RAST.CDS.2761

14. tetradecanoyl-ACP[acyl-carrier-protein] transferase, EC 2.3.1.180
   CoA + Myristoyl-ACP (n-C14:0ACP) <-> acyl carrier protein + Tetradecanoyl-CoA (n-C14:0CoA)  (cytosol)
   Genes: ERR1022344.contigs.RAST.CDS.2761

15. myristoyl-1-acylglycerol-3-phosphate O-acyltransferase, EC 2.3.1.51
   1-tetradecanoyl-sn-glycerol 3-phosphate + Tetradecanoyl-CoA (n-C14:0CoA) -> CoA + 1,2-ditetradecanoyl-sn-glycerol 3-phosphate  (cytosol)
   Genes: ERR1022344.contigs.RAST.CDS.2665 or ERR1022344.contigs.RAST.CDS.1626

16. CDP-diacylglycerol synthetase (n-C14:0), EC 2.7.7.41
   CTP + H+ + 1,2-ditetradecanoyl-sn-glycerol 3-phosphate -> CDP-1,2-ditetradecanoylglycerol + Diphosphate  (cytosol)
   Genes: ERR1022344.contigs.RAST.CDS.577

17. Phosphatidylglycerol synthase (n-C14:0), EC 2.7.8.5
   CDP-1,2-ditetradecanoylglycerol + Glycerol 3-phosphate -> CMP + H+ + Phosphatidylglycerophosphate (ditetradecanoyl, n-C14:0)  (cytosol)
   Genes: ERR1022344.contigs.RAST.CDS.1595

18. phosphatidylglycerol phosphate phosphatase (n-C14:0), EC 3.1.3.27
   H2O + Phosphatidylglycerophosphate (ditetradecanoyl, n-C14:0) -> Phosphatidylglycerol (ditetradecanoyl, n-C14:0) + phosphate  (cytosol)
   Genes: ERR1022344.contigs.RAST.CDS.895

19. myristoyl-cardiolipin synthase, EC 2.7.8.-
   2 Phosphatidylglycerol (ditetradecanoyl, n-C14:0) <-> cardiolipin (tetratetradecanoyl, n-C14:0) + Glycerol  (cytosol)
   Genes: ERR1022344.contigs.RAST.CDS.442 or ERR1022344.contigs.RAST.CDS.1880 or ERR1022344.contigs.RAST.CDS.2439 or ERR1022344.contigs.RAST.CDS.1885

20. palmitoyl-cardiolipin synthase, EC 2.7.8.-
   2 Phosphatidylglycerol (dihexadecanoyl, n-C16:0) <-> cardiolipin (tetrahexadecanoyl, n-C16:0) + Glycerol  (cytosol)
   Genes: ERR1022344.contigs.RAST.CDS.1885 or ERR1022344.contigs.RAST.CDS.2439 or ERR1022344.contigs.RAST.CDS.1880 or ERR1022344.contigs.RAST.CDS.442

21. stearoyl-cardiolipin synthase, EC 2.7.8.-
   2 Phosphatidylglycerol (dioctadecanoyl, n-C18:0) <-> cardiolipin (tetraoctadecanoyl, n-C18:0) + Glycerol  (cytosol)
   Genes: ERR1022344.contigs.RAST.CDS.1885 or ERR1022344.contigs.RAST.CDS.2439 or ERR1022344.contigs.RAST.CDS.442 or ERR1022344.contigs.RAST.CDS.1880

22. anteisopentadecanoyl-cardiolipin synthase, EC 2.7.8.-
   2 Phosphatidylglycerol (12-methyl-tetradecanoyl, anteiso-C15) <-> cardiolipin (12-methyl-tetradecanoyl, anteiso-C15) + Glycerol  (cytosol)
   Genes: ERR1022344.contigs.RAST.CDS.442 or ERR1022344.contigs.RAST.CDS.1880 or ERR1022344.contigs.RAST.CDS.2439 or ERR1022344.contigs.RAST.CDS.1885

23. anteisoheptadecanoyl-cardiolipin synthase, EC 2.7.8.-
   2 Phosphatidylglycerol (14-methyl-hexadecanoyl, anteiso-C17) <-> cardiolipin (14-methyl-hexadecanoyl, anteiso-C17) + Glycerol  (cytosol)
   Genes: ERR1022344.contigs.RAST.CDS.1885 or ERR1022344.contigs.RAST.CDS.2439 or ERR1022344.contigs.RAST.CDS.1880 or ERR1022344.contigs.RAST.CDS.442

24. isotetradecanoyl-cardiolipin synthase, EC 2.7.8.-
   2 Phosphatidylglycerol (12-methyltridecanoyl, iso-C14) <-> cardiolipin (12-methyl-tridecanoyl, iso-C14) + Glycerol  (cytosol)
   Genes: ERR1022344.contigs.RAST.CDS.2439 or ERR1022344.contigs.RAST.CDS.1885 or ERR1022344.contigs.RAST.CDS.442 or ERR1022344.contigs.RAST.CDS.1880

25. isopentadecanoyl-cardiolipin synthase, EC 2.7.8.-
   2 Phosphatidylglycerol (13-methyltetradecanoyl, iso-C15) <-> cardiolipin (13-methyl-tetradecanoyl, iso-C15) + Glycerol  (cytosol)
   Genes: ERR1022344.contigs.RAST.CDS.442 or ERR1022344.contigs.RAST.CDS.1880 or ERR1022344.contigs.RAST.CDS.1885 or ERR1022344.contigs.RAST.CDS.2439

26. isohexadecanoyl-cardiolipin synthase, EC 2.7.8.-
   2 Phosphatidylglycerol (14-methylpentadecanoyl, iso-C16) <-> cardiolipin (14-methyl-pentadecanoyl, iso-C16) + Glycerol  (cytosol)
   Genes: ERR1022344.contigs.RAST.CDS.2439 or ERR1022344.contigs.RAST.CDS.1885 or ERR1022344.contigs.RAST.CDS.442 or ERR1022344.contigs.RAST.CDS.1880

27. isoheptadecanoyl-cardiolipin synthase, EC 2.7.8.-
   2 Phosphatidylglycerol (15-methyl-hexadecanoyl, iso-C17) <-> cardiolipin (15-methyl-hexadecanoyl, iso-C17) + Glycerol  (cytosol)
   Genes: ERR1022344.contigs.RAST.CDS.442 or ERR1022344.contigs.RAST.CDS.1880 or ERR1022344.contigs.RAST.CDS.1885 or ERR1022344.contigs.RAST.CDS.2439

28. Glycerol dehydrogenase, EC 1.1.1.6
   Glycerol + NAD+ -> glycerone + H+ + NADH  (cytosol)
   Genes: ERR1022344.contigs.RAST.CDS.546

29. dihydroxyacetone kinase, EC 2.7.1.29
   ATP + glycerone -> ADP + Dihydroxyacetone phosphate + H+  (cytosol)
   Genes: ERR1022344.contigs.RAST.CDS.2247

30. Glycerol-3-Phosphate Dehydrogenase (NAD), EC 1.1.1.94
   Glycerol 3-phosphate + NAD+ <-> Dihydroxyacetone phosphate + H+ + NADH  (cytosol)
   Genes: ERR1022344.contigs.RAST.CDS.1468 or ERR1022344.contigs.RAST.CDS.1175

31. Glycerol Kinase, EC 2.7.1.30
   ATP + Glycerol -> ADP + Glycerol 3-phosphate + H+  (cytosol)
   Genes: ERR1022344.contigs.RAST.CDS.237

32. glycerol-3-phosphate acyltransferase (C12:0), EC 2.3.1.15
   Dodecanoyl-ACP (n-C12:0ACP) + Glycerol 3-phosphate -> 1-acyl-sn-glycerol 3-phosphate(2-) + acyl carrier protein  (cytosol)
   Genes: (ERR1022344.contigs.RAST.CDS.1469 or ERR1022344.contigs.RAST.CDS.2657) and ERR1022344.contigs.RAST.CDS.1017

33. 1-tetradecanoyl-sn-glycerol 3-phosphate O-acyltransferase (n-C12:0), EC 2.3.1.51
   1-acyl-sn-glycerol 3-phosphate(2-) + Dodecanoyl-ACP (n-C12:0ACP) -> acyl carrier protein + 1,2-didodecanoyl-sn-glycerol 3-phosphate  (cytosol)
   Genes: ERR1022344.contigs.RAST.CDS.1626 or ERR1022344.contigs.RAST.CDS.2665

34. CDP-diacylglycerol synthetase (n-C12:0), EC 2.7.7.41
   CTP + H+ + 1,2-didodecanoyl-sn-glycerol 3-phosphate -> CDP-1,2-didodecanoylglycerol + Diphosphate  (cytosol)
   Genes: ERR1022344.contigs.RAST.CDS.577

35. Phosphatidylglycerol synthase (n-C12:0), EC 2.7.8.5
   CDP-1,2-didodecanoylglycerol + Glycerol 3-phosphate -> CMP + H+ + Phosphatidylglycerophosphate (didodecanoyl, n-C12:0)  (cytosol)
   Genes: ERR1022344.contigs.RAST.CDS.1595

36. phosphatidylglycerol phosphate phosphatase (n-C14:0), EC 3.1.3.27
   H2O + Phosphatidylglycerophosphate (didodecanoyl, n-C12:0) -> Phosphatidylglycerol (didodecanoyl, n-C12:0) + phosphate  (cytosol)
   Genes: ERR1022344.contigs.RAST.CDS.895

37. Phosphatidylserine syntase (n-C12:0), EC 2.7.8.8
   CDP-1,2-didodecanoylglycerol + L-serine -> CMP + H+ + phosphatidylserine (didodecanoyl, n-C12:0)  (cytosol)
   Genes: ERR1022344.contigs.RAST.CDS.2130

38. Phosphatidylserine decarboxylase (n-C12:0), EC 4.1.1.65
   H+ + phosphatidylserine (didodecanoyl, n-C12:0) -> CO2 + phosphatidylethanolamine (didodecanoyl, n-C12:0)  (cytosol)
   Genes: ERR1022344.contigs.RAST.CDS.2129

39. Lysophospholipase L1 (2-acylglycerophosphotidate, n-C12:0), EC 3.1.1.5
   1-acyl-sn-glycerol 3-phosphate(2-) + H2O -> laurate + Glycerol 3-phosphate + H+  (cytosol)
   Genes: ERR1022344.contigs.RAST.CDS.1428

40. glycerol-3-phosphate acyltransferase (C14:0), EC 2.3.1.15
   Glycerol 3-phosphate + Myristoyl-ACP (n-C14:0ACP) -> 1-tetradecanoyl-sn-glycerol 3-phosphate + acyl carrier protein  (cytosol)
   Genes: ERR1022344.contigs.RAST.CDS.1017 and (ERR1022344.contigs.RAST.CDS.1469 or ERR1022344.contigs.RAST.CDS.2657)

41. 1-tetradecanoyl-sn-glycerol 3-phosphate O-acyltransferase (n-C14:0), EC 2.3.1.51
   1-tetradecanoyl-sn-glycerol 3-phosphate + Myristoyl-ACP (n-C14:0ACP) -> acyl carrier protein + 1,2-ditetradecanoyl-sn-glycerol 3-phosphate  (cytosol)
   Genes: ERR1022344.contigs.RAST.CDS.1626 or ERR1022344.contigs.RAST.CDS.2665

42. Lysophospholipase L1 (2-acylglycerophosphotidate, n-C14:0), EC 3.1.1.5
   1-tetradecanoyl-sn-glycerol 3-phosphate + H2O -> Glycerol 3-phosphate + H+ + tetradecanoate (n-C14:0)  (cytosol)
   Genes: ERR1022344.contigs.RAST.CDS.1428

43. glycerol-3-phosphate acyltransferase (C14:1), EC 2.3.1.15
   Glycerol 3-phosphate + cis-tetradec-7-enoyl-[acyl-carrier protein] (n-C14:1) -> 1-tetradec-7-enoyl-sn-glycerol 3-phosphate + acyl carrier protein  (cytosol)
   Genes: ERR1022344.contigs.RAST.CDS.1017 and (ERR1022344.contigs.RAST.CDS.1469 or ERR1022344.contigs.RAST.CDS.2657)

44. 1-tetradec-7-enoyl-sn-glycerol 3-phosphate O-acyltransferase (n-C14:1), EC 2.3.1.51
   1-tetradec-7-enoyl-sn-glycerol 3-phosphate + cis-tetradec-7-enoyl-[acyl-carrier protein] (n-C14:1) -> acyl carrier protein + 1,2-ditetradec-7-enoyl-sn-glycerol 3-phosphate  (cytosol)
   Genes: ERR1022344.contigs.RAST.CDS.2665 or ERR1022344.contigs.RAST.CDS.1626

45. CDP-diacylglycerol synthetase (n-C14:1), EC 2.7.7.41
   CTP + H+ + 1,2-ditetradec-7-enoyl-sn-glycerol 3-phosphate -> CDP-1,2-ditetradec-7-enoylglycerol + Diphosphate  (cytosol)
   Genes: ERR1022344.contigs.RAST.CDS.577

46. Phosphatidylglycerol synthase (n-C14:1), EC 2.7.8.5
   CDP-1,2-ditetradec-7-enoylglycerol + Glycerol 3-phosphate -> CMP + H+ + Phosphatidylglycerophosphate (ditetradec-7-enoyl, n-C14:1)  (cytosol)
   Genes: ERR1022344.contigs.RAST.CDS.1595

47. phosphatidylglycerol phosphate phosphatase (n-C14:1), EC 3.1.3.27
   H2O + Phosphatidylglycerophosphate (ditetradec-7-enoyl, n-C14:1) -> Phosphatidylglycerol (ditetradec-7-enoyl, n-C14:1) + phosphate  (cytosol)
   Genes: ERR1022344.contigs.RAST.CDS.895

48. Phosphatidylserine syntase (n-C14:1), EC 2.7.8.8
   CDP-1,2-ditetradec-7-enoylglycerol + L-serine -> CMP + H+ + phosphatidylserine (ditetradec-7-enoyl, n-C14:1)  (cytosol)
   Genes: ERR1022344.contigs.RAST.CDS.2130

49. Phosphatidylserine decarboxylase (n-C14:1), EC 4.1.1.65
   H+ + phosphatidylserine (ditetradec-7-enoyl, n-C14:1) -> CO2 + phosphatidylethanolamine (ditetradec-7-enoyl, n-C14:1)  (cytosol)
   Genes: ERR1022344.contigs.RAST.CDS.2129

50. Lysophospholipase L1 (2-acylglycerophosphotidate, n-C14:1), EC 3.1.1.5
   1-tetradec-7-enoyl-sn-glycerol 3-phosphate + H2O -> Glycerol 3-phosphate + H+ + tetradecenoate (n-C14:1)  (cytosol)
   Genes: ERR1022344.contigs.RAST.CDS.1428

51. glycerol-3-phosphate acyltransferase (C16:0), EC 2.3.1.15
   Glycerol 3-phosphate + Palmitoyl-ACP (n-C16:0ACP) -> 1-hexadecanoyl-sn-glycerol 3-phosphate + acyl carrier protein  (cytosol)
   Genes: (ERR1022344.contigs.RAST.CDS.2657 or ERR1022344.contigs.RAST.CDS.1469) and ERR1022344.contigs.RAST.CDS.1017

52. palmitoyl-1-acylglycerol-3-phosphate O-acyltransferase, EC 2.3.1.51
   1-hexadecanoyl-sn-glycerol 3-phosphate + Palmitoyl-CoA (n-C16:0CoA) -> CoA + 1,2-dihexadecanoyl-sn-glycerol 3-phosphate  (cytosol)
   Genes: ERR1022344.contigs.RAST.CDS.2665 or ERR1022344.contigs.RAST.CDS.1626

53. CDP-diacylglycerol synthetase (n-C16:0), EC 2.7.7.41
   CTP + H+ + 1,2-dihexadecanoyl-sn-glycerol 3-phosphate -> CDP-1,2-dihexadecanoylglycerol + Diphosphate  (cytosol)
   Genes: ERR1022344.contigs.RAST.CDS.577

54. Phosphatidylglycerol synthase (n-C16:0), EC 2.7.8.5
   CDP-1,2-dihexadecanoylglycerol + Glycerol 3-phosphate -> CMP + H+ + Phosphatidylglycerophosphate (dihexadecanoyl, n-C16:0)  (cytosol)
   Genes: ERR1022344.contigs.RAST.CDS.1595

55. phosphatidylglycerol phosphate phosphatase (n-C16:0), EC 3.1.3.27
   H2O + Phosphatidylglycerophosphate (dihexadecanoyl, n-C16:0) -> Phosphatidylglycerol (dihexadecanoyl, n-C16:0) + phosphate  (cytosol)
   Genes: ERR1022344.contigs.RAST.CDS.895

56. Phosphatidylserine syntase (n-C16:0), EC 2.7.8.8
   CDP-1,2-dihexadecanoylglycerol + L-serine -> CMP + H+ + phosphatidylserine (dihexadecanoyl, n-C16:0)  (cytosol)
   Genes: ERR1022344.contigs.RAST.CDS.2130

57. Phosphatidylserine decarboxylase (n-C16:0), EC 4.1.1.65
   H+ + phosphatidylserine (dihexadecanoyl, n-C16:0) -> CO2 + phosphatidylethanolamine (dihexadecanoyl, n-C16:0)  (cytosol)
   Genes: ERR1022344.contigs.RAST.CDS.2129

58. 1-hexadecanoyl-sn-glycerol 3-phosphate O-acyltransferase (n-C16:0), EC 2.3.1.51
   1-hexadecanoyl-sn-glycerol 3-phosphate + Palmitoyl-ACP (n-C16:0ACP) -> acyl carrier protein + 1,2-dihexadecanoyl-sn-glycerol 3-phosphate  (cytosol)
   Genes: ERR1022344.contigs.RAST.CDS.1626 or ERR1022344.contigs.RAST.CDS.2665

59. Lysophospholipase L1 (2-acylglycerophosphotidate, n-C16:0), EC 3.1.1.5
   1-hexadecanoyl-sn-glycerol 3-phosphate + H2O -> Glycerol 3-phosphate + H+ + Hexadecanoate (n-C16:0)  (cytosol)
   Genes: ERR1022344.contigs.RAST.CDS.1428

60. glycerol-3-phosphate acyltransferase (C16:1), EC 2.3.1.15
   Glycerol 3-phosphate + cis-hexadec-9-enoyl-[acyl-carrier protein] (n-C16:1) -> 1-hexadec-9-enoyl-sn-glycerol 3-phosphate + acyl carrier protein  (cytosol)
   Genes: (ERR1022344.contigs.RAST.CDS.2657 or ERR1022344.contigs.RAST.CDS.1469) and ERR1022344.contigs.RAST.CDS.1017

61. 1-hexadec-7-enoyl-sn-glycerol 3-phosphate O-acyltransferase (n-C16:1), EC 2.3.1.51
   1-hexadec-9-enoyl-sn-glycerol 3-phosphate + cis-hexadec-9-enoyl-[acyl-carrier protein] (n-C16:1) -> acyl carrier protein + 1,2-dihexadec-9-enoyl-sn-glycerol 3-phosphate  (cytosol)
   Genes: ERR1022344.contigs.RAST.CDS.2665 or ERR1022344.contigs.RAST.CDS.1626

62. CDP-diacylglycerol synthetase (n-C16:1), EC 2.7.7.41
   CTP + H+ + 1,2-dihexadec-9-enoyl-sn-glycerol 3-phosphate -> CDP-1,2-dihexadec-9-enoylglycerol + Diphosphate  (cytosol)
   Genes: ERR1022344.contigs.RAST.CDS.577

63. Phosphatidylglycerol synthase (n-C16:1), EC 2.7.8.5
   CDP-1,2-dihexadec-9-enoylglycerol + Glycerol 3-phosphate -> CMP + H+ + Phosphatidylglycerophosphate (dihexadec-9-enoyl, n-C16:1)  (cytosol)
   Genes: ERR1022344.contigs.RAST.CDS.1595

64. phosphatidylglycerol phosphate phosphatase (n-C16:1), EC 3.1.3.27
   H2O + Phosphatidylglycerophosphate (dihexadec-9-enoyl, n-C16:1) -> Phosphatidylglycerol (dihexadec-9-enoyl, n-C16:1) + phosphate  (cytosol)
   Genes: ERR1022344.contigs.RAST.CDS.895

65. Phosphatidylserine syntase (n-C16:1), EC 2.7.8.8
   CDP-1,2-dihexadec-9-enoylglycerol + L-serine -> CMP + H+ + phosphatidylserine (dihexadec-9-enoyl, n-C16:1)  (cytosol)
   Genes: ERR1022344.contigs.RAST.CDS.2130

66. Phosphatidylserine decarboxylase (n-C16:1), EC 4.1.1.65
   H+ + phosphatidylserine (dihexadec-9-enoyl, n-C16:1) -> CO2 + phosphatidylethanolamine (dihexadec-9enoyl, n-C16:1)  (cytosol)
   Genes: ERR1022344.contigs.RAST.CDS.2129

67. Lysophospholipase L1 (2-acylglycerophosphotidate, n-C16:1), EC 3.1.1.5
   1-hexadec-9-enoyl-sn-glycerol 3-phosphate + H2O -> Glycerol 3-phosphate + H+ + Hexadecenoate (n-C16:1)  (cytosol)
   Genes: ERR1022344.contigs.RAST.CDS.1428

68. glycerol-3-phosphate acyltransferase (C18:0), EC 2.3.1.15
   Glycerol 3-phosphate + Octadecanoyl-ACP (n-C18:0ACP) -> 1-octadecanoyl-sn-glycerol 3-phosphate + acyl carrier protein  (cytosol)
   Genes: (ERR1022344.contigs.RAST.CDS.1469 or ERR1022344.contigs.RAST.CDS.2657) and ERR1022344.contigs.RAST.CDS.1017

69. stearoyl-1-acylglycerol-3-phosphate O-acyltransferase, EC 2.3.1.51
   1-octadecanoyl-sn-glycerol 3-phosphate + Stearoyl-CoA (n-C18:0CoA) -> CoA + 1,2-dioctadecanoyl-sn-glycerol 3-phosphate  (cytosol)
   Genes: ERR1022344.contigs.RAST.CDS.2665 or ERR1022344.contigs.RAST.CDS.1626

70. CDP-diacylglycerol synthetase (n-C18:0), EC 2.7.7.41
   CTP + H+ + 1,2-dioctadecanoyl-sn-glycerol 3-phosphate -> CDP-1,2-dioctadecanoylglycerol + Diphosphate  (cytosol)
   Genes: ERR1022344.contigs.RAST.CDS.577

71. Phosphatidylglycerol synthase (n-C18:0), EC 2.7.8.5
   CDP-1,2-dioctadecanoylglycerol + Glycerol 3-phosphate -> CMP + H+ + Phosphatidylglycerophosphate (dioctadecanoyl, n-C18:0)  (cytosol)
   Genes: ERR1022344.contigs.RAST.CDS.1595

72. phosphatidylglycerol phosphate phosphatase (n-C18:0), EC 3.1.3.27
   H2O + Phosphatidylglycerophosphate (dioctadecanoyl, n-C18:0) -> Phosphatidylglycerol (dioctadecanoyl, n-C18:0) + phosphate  (cytosol)
   Genes: ERR1022344.contigs.RAST.CDS.895

73. Phosphatidylserine syntase (n-C18:0), EC 2.7.8.8
   CDP-1,2-dioctadecanoylglycerol + L-serine -> CMP + H+ + phosphatidylserine (dioctadecanoyl, n-C18:0)  (cytosol)
   Genes: ERR1022344.contigs.RAST.CDS.2130

74. Phosphatidylserine decarboxylase (n-C18:0), EC 4.1.1.65
   H+ + phosphatidylserine (dioctadecanoyl, n-C18:0) -> CO2 + phosphatidylethanolamine (dioctadecanoyl, n-C18:0)  (cytosol)
   Genes: ERR1022344.contigs.RAST.CDS.2129

75. 1-octadecanoyl-sn-glycerol 3-phosphate O-acyltransferase (n-C18:0), EC 2.3.1.51
   1-octadecanoyl-sn-glycerol 3-phosphate + Octadecanoyl-ACP (n-C18:0ACP) -> acyl carrier protein + 1,2-dioctadecanoyl-sn-glycerol 3-phosphate  (cytosol)
   Genes: ERR1022344.contigs.RAST.CDS.1626 or ERR1022344.contigs.RAST.CDS.2665

76. Lysophospholipase L1 (2-acylglycerophosphotidate, n-C18:0), EC 3.1.1.5
   1-octadecanoyl-sn-glycerol 3-phosphate + H2O -> Glycerol 3-phosphate + H+ + octadecanoate (n-C18:0)  (cytosol)
   Genes: ERR1022344.contigs.RAST.CDS.1428

77. glycerol-3-phosphate acyltransferase (C18:1), EC 2.3.1.15
   Glycerol 3-phosphate + cis-octadec-11-enoyl-[acyl-carrier protein] (n-C18:1) -> 1-octadec-11-enoyl-sn-glycerol 3-phosphate + acyl carrier protein  (cytosol)
   Genes: ERR1022344.contigs.RAST.CDS.1017 and (ERR1022344.contigs.RAST.CDS.1469 or ERR1022344.contigs.RAST.CDS.2657)

78. 1-octadec-7-enoyl-sn-glycerol 3-phosphate O-acyltransferase (n-C18:1), EC 2.3.1.51
   1-octadec-11-enoyl-sn-glycerol 3-phosphate + cis-octadec-11-enoyl-[acyl-carrier protein] (n-C18:1) -> acyl carrier protein + 1,2-dioctadec-11-enoyl-sn-glycerol 3-phosphate  (cytosol)
   Genes: ERR1022344.contigs.RAST.CDS.2665 or ERR1022344.contigs.RAST.CDS.1626

79. CDP-diacylglycerol synthetase (n-C18:1), EC 2.7.7.41
   CTP + H+ + 1,2-dioctadec-11-enoyl-sn-glycerol 3-phosphate -> CDP-1,2-dioctadec-11-enoylglycerol + Diphosphate  (cytosol)
   Genes: ERR1022344.contigs.RAST.CDS.577

80. Phosphatidylglycerol synthase (n-C18:1), EC 2.7.8.5
   CDP-1,2-dioctadec-11-enoylglycerol + Glycerol 3-phosphate -> CMP + H+ + Phosphatidylglycerophosphate (dioctadec-11-enoyl, n-C18:1)  (cytosol)
   Genes: ERR1022344.contigs.RAST.CDS.1595

81. phosphatidylglycerol phosphate phosphatase (n-C18:1), EC 3.1.3.27
   H2O + Phosphatidylglycerophosphate (dioctadec-11-enoyl, n-C18:1) -> Phosphatidylglycerol (dioctadec-11-enoyl, n-C18:1) + phosphate  (cytosol)
   Genes: ERR1022344.contigs.RAST.CDS.895

82. Phosphatidylserine syntase (n-C18:1), EC 2.7.8.8
   CDP-1,2-dioctadec-11-enoylglycerol + L-serine -> CMP + H+ + phosphatidylserine (dioctadec-11-enoyl, n-C18:1)  (cytosol)
   Genes: ERR1022344.contigs.RAST.CDS.2130

83. Phosphatidylserine decarboxylase (n-C18:1), EC 4.1.1.65
   H+ + phosphatidylserine (dioctadec-11-enoyl, n-C18:1) -> CO2 + phosphatidylethanolamine (dioctadec-11-enoyl, n-C18:1)  (cytosol)
   Genes: ERR1022344.contigs.RAST.CDS.2129

84. Lysophospholipase L1 (2-acylglycerophosphotidate, n-C18:1), EC 3.1.1.5
   1-octadec-11-enoyl-sn-glycerol 3-phosphate + H2O -> Glycerol 3-phosphate + H+ + octadecenoate (n-C18:1)  (cytosol)
   Genes: ERR1022344.contigs.RAST.CDS.1428

85. anteisopentadecanoyl-glycerol-3-phosphate O-acyltransferase, EC 2.3.1.15
   fa4coa,Anteiso-C15:0 CoA Anteisopentadecanoyl-CoA + Glycerol 3-phosphate + H+ -> 1-anteisopentadecanoyl-sn-glycerol 3-phosphate (12-methyl-tetradecanoyl, anteiso-C15) + CoA  (cytosol)
   Genes: (ERR1022344.contigs.RAST.CDS.2657 or ERR1022344.contigs.RAST.CDS.1469) and ERR1022344.contigs.RAST.CDS.1017

86. anteisopentadecanoyl-1-acylglycerol-3-phosphate O-acyltransferase, EC 2.3.1.51
   1-anteisopentadecanoyl-sn-glycerol 3-phosphate (12-methyl-tetradecanoyl, anteiso-C15) + fa4coa,Anteiso-C15:0 CoA Anteisopentadecanoyl-CoA -> CoA + H+ + 1,2-dianteisopentadecanoyl-sn-glycerol 3-phosphate (12-methyl-tetradecanoyl, anteiso-C15)  (cytosol)
   Genes: ERR1022344.contigs.RAST.CDS.1626 or ERR1022344.contigs.RAST.CDS.2665

87. anteisopentadecanoyl-phosphatidate cytidylyltransferase, EC 2.7.7.41
   CTP + H+ + 1,2-dianteisopentadecanoyl-sn-glycerol 3-phosphate (12-methyl-tetradecanoyl, anteiso-C15) -> CDP-1,2-dianteisopentadecanoylglycerol (12-methyl-tetradecanoyl, anteiso-C15) + Diphosphate  (cytosol)
   Genes: ERR1022344.contigs.RAST.CDS.577